Transport of unknown mechanism in an organism or community that the file does not name
Subsystem of LF_bin_28_pep (JianfengLiu1/Biohydrogen_GEMs_iMeta), a genome-scale metabolic model of an organism or community that the file does not name. It holds 2 reactions.
The model file names no subsystems; reactions are grouped by the subsystem or pathway that their identifiers have in BiGG, VMH, KEGG or MetaCyc, so a group may be only a fragment of its pathway.

Boundary reactions, extracellular space, leaves the system: Hydroxylamine.
Boundary reactions, cytosol, leaves the system: Isobutyric acid.